Gut microbiome atlas model msp_1003: Glyoxylate and dicarboxylate metabolism
Organism: [Eubacterium] sp. CAG:841 (metagenomic species pangenome msp_1003)
6 reactions.
The model file names no subsystems; reactions are grouped by the subsystem or pathway that their identifiers have in BiGG, VMH, KEGG or MetaCyc, so a group may be only a fragment of its pathway.

1. 4-Hydroxy-2-oxoglutarate glyoxylate-lyase (rxn00328), EC 4.1.3.16, 4.1.1.3, 4.1.2.14
   4-Hydroxy-2-oxoglutarate => Pyruvate + Glyoxalate  (cytosol)

2. glycine synthase (rxn00908), EC 2.1.2.10
   NAD + Glycine + Tetrahydrofolate <=> NADH + CO2 + NH3 + 5-10-Methylenetetrahydrofolate  (cytosol)

3. 2-Phosphoglycolate phosphohydrolase (rxn00980), EC 3.1.3.18
   H2O + 2-Phosphoglycolate => Phosphate + H+ + Glycolate  (cytosol)

4. (S)-2-Hydroxy-acid:oxygen 2-oxidoreductase (rxn00333), EC 1.1.3.15
   O2 + Glycolate => H2O2 + Glyoxalate  (cytosol)

5. Glycol:NAD+ oxidoreductase (rxn01305), EC 1.1.1.77
   NAD + 1,2-Ethanediol <=> NADH + H+ + Glycolaldehyde  (cytosol)

6. glycolaldehyde:NAD+ oxidoreductase (rxn00979), EC 1.2.1.21
   H2O + NAD + Glycolaldehyde => NADH + 2 H+ + Glycolate  (cytosol)